filtered-Reactions.tbl (DriesClose/Validation-PaRMMoSaHN): glycerol-3-phosphate to cytochrome bo oxidase electron transfer
Organism: an organism or community that the file does not name
7 reactions and 1 gene.

reaction | equation | compartment | EC | gene rule | PMID
glycerol-3-phosphate dehydrogenase (menaquinone 7) | Glycerol-3-phosphate + Menaquinone 7 => Glycerone-phosphate + mql7 | cytosol | 1.1.5.3 | EABAIN_06695 | -
sn-glycerol 3-phosphate:ubiquinone-8 oxidoreductase | Glycerol-3-phosphate + Ubiquinone-8 => Glycerone-phosphate + Ubiquinol-8 | cytosol | 1.1.5.3 | EABAIN_06695 | -
glycerol-3-phosphate dehydrogenase (menaquinone-8) | Glycerol-3-phosphate + Menaquinone 8 => Glycerone-phosphate + Menaquinol 8 | cytosol | 1.1.5.3 | EABAIN_06695 | -
anaerobic glycerol-3-phosphate dehydrogenase | Glycerol-3-phosphate + 2-Demethylmenaquinone 8 => Glycerone-phosphate + 2-Demethylmenaquinol 8 | cytosol | 1.1.5.3 | EABAIN_06695 | -
glycerol-3-phosphate dehydrogenase (methylmenaquinone 7) | Glycerol-3-phosphate + methylmenaquinone 7 => Glycerone-phosphate + methymenaquinol 7 | cytosol | 1.1.5.3 | EABAIN_06695 | -
sn-glycerol 3-phosphate:ubiquinone oxidoreductase | Glycerol-3-phosphate + Q => Glycerone-phosphate + QH2 | cytosol | 1.1.5.3 | EABAIN_06695 | -
sn-glycerol 3-phosphate:quinone oxidoreductase | Glycerol-3-phosphate + Chinone => Glycerone-phosphate + Quinol | cytosol | 1.1.5.3 | EABAIN_06695 | -